One subsystem of SRR9275282.asm1 (Gibbons-Lab/2021_microbiome_course_data), a genome-scale metabolic model of an organism or community that the file does not name: 6 reactions and 7 genes.
The model file names no subsystems; reactions are grouped by the subsystem or pathway that their identifiers have in BiGG, VMH, KEGG or MetaCyc, so a group may be only a fragment of its pathway.

1. Beta-glucosidase, EC 3.2.1.21, 3.2.1.74
   Cellobiose + H2O <-> 2 D-Glucose  (cytosol)
   Genes: k141_93_17

2. Beta-glucoside kinase
   ATP + Cellobiose + H2O -> ADP + D-Glucose 6-phosphate + D-Glucose + H+  (cytosol)
   Genes: k141_93_78

3. Alpha glucosidase, EC 3.2.1.20
   H2O + Maltose -> 2 D-Glucose  (cytosol)
   Genes: k141_103_15 or k141_103_23 or k141_93_97

4. PGMT_2
   Beta D Glucose 1 phosphate -> D-Glucose 6-phosphate  (cytosol)
   Genes: k141_30_12

5. 1 4 alpha glucan branching enzyme  glyg4n   bglyg4n
   Glycogen 4 units linear glucan -> Branching glycogen 4 units  (cytosol)
   Genes: k141_49_91

6. Glycogen debranching enzyme  bglyg4n   glyg4n
   Branching glycogen 4 units -> Glycogen 4 units linear glucan  (cytosol)

Subsystem: Starch and sucrose metabolism